A KEGG organism pathway
Organism: Allobosea sp. NBC_00550 (Prokaryotes > Bacteria > Alphaproteobacteria > Allobosea)
Derived from the reference map by orthology, which does not show that the pathway is active here.
Only part of this genome's gene assignments is listed here.

[Reaction sequence 1 (genes listed for only part of it)]
Step 1: L-Glutamate => 4-Aminobutanoate. Reaction R00261.
Step 2: 4-Aminobutanoate <=> Succinate semialdehyde. 4-Aminobutanoate + 2-Oxoglutarate <=> Succinate semialdehyde + L-Glutamate (R01648, EC 2.6.1.19). Catalysed by 4-aminobutyrate aminotransferase / (S)-3-amino-2-methylpropionate transaminase / 5-aminovalerate transaminase: gabT (NWE53_05355).
Step 3: Succinate semialdehyde => Succinate. Succinate semialdehyde + NAD+ + H2O <=> Succinate + NADH + H+ (R00713, EC 1.2.1.16). Catalysed by succinate-semialdehyde dehydrogenase / glutarate-semialdehyde dehydrogenase: NWE53_28355. Alternatively: Succinate semialdehyde + NADP+ + H2O <=> Succinate + NADPH + H+ (R00714, EC 1.2.1.16, 1.2.1.79). Catalysed by succinate-semialdehyde dehydrogenase / glutarate-semialdehyde dehydrogenase: NWE53_28355.

[Further reactions]
(S)-3-Hydroxy-3-methylglutaryl-CoA => Acetoacetate + Acetyl-CoA. (S)-3-Hydroxy-3-methylglutaryl-CoA <=> Acetyl-CoA + Acetoacetate (R01360, EC 4.1.3.4). Catalysed by hydroxymethylglutaryl-CoA lyase: NWE53_04220.
Acetoacetate => Acetone. Acetoacetate <=> Acetone + CO2 (R01366, EC 4.1.1.4). Catalysed by acetoacetate decarboxylase: NWE53_25585.
Acetoacetyl-CoA <=> Acetoacetate. Acetoacetyl-CoA + Acetate <=> Acetoacetate + Acetyl-CoA (R01359, EC 2.8.3.8). Catalysed by acetate CoA/acetoacetate CoA-transferase alpha subunit: NWE53_22835.
Succinate <=> Fumarate. Quinone + Succinate <=> Hydroquinone + Fumarate (R02164, EC 1.3.5.1). Catalysed by succinate dehydrogenase flavoprotein subunit: sdhA (NWE53_17935); succinate dehydrogenase cytochrome b subunit: sdhC (NWE53_17945); succinate dehydrogenase membrane anchor subunit: sdhD (NWE53_17940).
Pyruvate => (S)-2-Acetolactate. (S)-2-Acetolactate + CO2 <=> 2 Pyruvate (R00226, EC 2.2.1.6). Catalysed by acetolactate synthase I/III small subunit: ilvN (NWE53_09675).
Butanoyl-CoA <=> Butanoic acid. Butanoyl-CoA + Acetate <=> Butanoic acid + Acetyl-CoA (R01179, EC 2.8.3.8). Catalysed by acetate CoA/acetoacetate CoA-transferase alpha subunit: NWE53_22835.
Crotonoyl-CoA <=> (S)-3-Hydroxybutanoyl-CoA. (S)-3-Hydroxybutanoyl-CoA <=> Crotonoyl-CoA + H2O (R03026, EC 4.2.1.17). Catalysed by 3-hydroxyacyl-CoA dehydrogenase / enoyl-CoA hydratase / 3-hydroxybutyryl-CoA epimerase: NWE53_25885.
(S)-3-Hydroxybutanoyl-CoA <=> Acetoacetyl-CoA. (S)-3-Hydroxybutanoyl-CoA + NAD+ <=> Acetoacetyl-CoA + NADH + H+ (R01975, EC 1.1.1.35). Catalysed by 3-hydroxyacyl-CoA dehydrogenase / enoyl-CoA hydratase / 3-hydroxybutyryl-CoA epimerase: NWE53_25885.
(S)-3-Hydroxybutanoyl-CoA <=> Acetoacetyl-CoA. (S)-3-Hydroxybutanoyl-CoA + NADP+ <=> Acetoacetyl-CoA + NADPH + H+ (R01976, EC 1.1.1.157). Catalysed by 3-hydroxybutyryl-CoA dehydrogenase: NWE53_15095.
(S)-3-Hydroxybutanoyl-CoA <=> (R)-3-Hydroxybutanoyl-CoA (R03276, EC 5.1.2.3). Catalysed by 3-hydroxyacyl-CoA dehydrogenase / enoyl-CoA hydratase / 3-hydroxybutyryl-CoA epimerase: NWE53_25885.
(R)-3-Hydroxybutanoyl-CoA <=> Acetoacetyl-CoA. (R)-3-Hydroxybutanoyl-CoA + NADP+ <=> Acetoacetyl-CoA + NADPH + H+ (R01977, EC 1.1.1.36). Catalysed by acetoacetyl-CoA reductase: phbB (NWE53_14330).
Poly-beta-hydroxybutyrate <=> (R)-3-((R)-3-Hydroxybutanoyloxy)butanoate. Poly-beta-hydroxybutyrate + H2O <=> Poly[(R)-3-hydroxybutanoate]x + (R)-3-((R)-3-Hydroxybutanoyloxy)butanoate (R05118, EC 3.1.1.75). Catalysed by poly(3-hydroxybutyrate) depolymerase: phaZ (NWE53_22435).

This pathway is Butanoate metabolism - Allobosea sp. NBC_00550.
KEGG pathway bow00650
Class: Metabolism > Carbohydrate metabolism
